# Biosynthesis of amino acids - Acinetobacter baumannii MDR-TJ
KEGG pathway abr01230
Organism: Acinetobacter baumannii MDR-TJ (Prokaryotes > Bacteria > other Gammaproteobacteria > Acinetobacter)
Genes are placed on KEGG's reference pathway by orthology. The organism may not use every step.
Class: Pathway map

[Valine/isoleucine biosynthesis, pyruvate => valine / 2-oxobutanoate => isoleucine (module M00019, complete in this genome)]
1. Pyruvate => (S)-2-Acetolactate. (S)-2-Acetolactate + CO2 <=> 2 Pyruvate (R00226, EC 2.2.1.6). Catalysed by acetolactate synthase I/II/III large subunit: ABTJ_02853, ABTJ_03234; acetolactate synthase I/III small subunit: ABTJ_03233.
2. (S)-2-Acetolactate <=> 3-Hydroxy-3-methyl-2-oxobutanoic acid (R05071, EC 1.1.1.86). Catalysed by ketol-acid reductoisomerase: ABTJ_03232.
3. 3-Hydroxy-3-methyl-2-oxobutanoic acid => (R)-2,3-Dihydroxy-3-methylbutanoate. (R)-2,3-Dihydroxy-3-methylbutanoate + NADP+ <=> 3-Hydroxy-3-methyl-2-oxobutanoic acid + NADPH + H+ (R04440, EC 1.1.1.86). Catalysed by ketol-acid reductoisomerase: ABTJ_03232.
- Alternative to steps 2-3: (S)-2-Acetolactate => (R)-2,3-Dihydroxy-3-methylbutanoate. (R)-2,3-Dihydroxy-3-methylbutanoate + NADP+ <=> (S)-2-Acetolactate + NADPH + H+ (R04439, EC 1.1.1.86). Catalysed by ketol-acid reductoisomerase: ABTJ_03232.
4. (R)-2,3-Dihydroxy-3-methylbutanoate => 3-Methyl-2-oxobutanoic acid. (R)-2,3-Dihydroxy-3-methylbutanoate <=> 3-Methyl-2-oxobutanoic acid + H2O (R04441, EC 4.2.1.9). Catalysed by dihydroxy-acid dehydratase: ABTJ_00027.
5. 3-Methyl-2-oxobutanoic acid <=> L-Valine. L-Valine + 2-Oxoglutarate <=> 3-Methyl-2-oxobutanoic acid + L-Glutamate (R01214, EC 2.6.1.42). Catalysed by branched-chain amino acid aminotransferase: ABTJ_00550.
6. New starting compound: 2-Oxobutanoate => (S)-2-Aceto-2-hydroxybutanoate. Pyruvate + 2-Oxobutanoate <=> (S)-2-Aceto-2-hydroxybutanoate + CO2 (R08648, EC 2.2.1.6). Catalysed by acetolactate synthase I/II/III large subunit: ABTJ_02853, ABTJ_03234; acetolactate synthase I/III small subunit: ABTJ_03233.
7. (S)-2-Aceto-2-hydroxybutanoate <=> (R)-3-Hydroxy-3-methyl-2-oxopentanoate (R05069, EC 1.1.1.86). Catalysed by ketol-acid reductoisomerase: ABTJ_03232.
8. (R)-3-Hydroxy-3-methyl-2-oxopentanoate => (R)-2,3-Dihydroxy-3-methylpentanoate. (R)-2,3-Dihydroxy-3-methylpentanoate + NADP+ <=> (R)-3-Hydroxy-3-methyl-2-oxopentanoate + NADPH + H+ (R05068, EC 1.1.1.86). Catalysed by ketol-acid reductoisomerase: ABTJ_03232.
9. (R)-2,3-Dihydroxy-3-methylpentanoate => (S)-3-Methyl-2-oxopentanoic acid. (R)-2,3-Dihydroxy-3-methylpentanoate <=> (S)-3-Methyl-2-oxopentanoic acid + H2O (R05070, EC 4.2.1.9). Catalysed by dihydroxy-acid dehydratase: ABTJ_00027.
10. (S)-3-Methyl-2-oxopentanoic acid <=> L-Isoleucine. L-Isoleucine + 2-Oxoglutarate <=> (S)-3-Methyl-2-oxopentanoic acid + L-Glutamate (R02199, EC 2.6.1.42). Catalysed by branched-chain amino acid aminotransferase: ABTJ_00550.

[Lysine biosynthesis, succinyl-DAP pathway, aspartate => lysine (module M00016, complete in this genome)]
1. L-Aspartate => 4-Phospho-L-aspartate. ATP + L-Aspartate <=> ADP + 4-Phospho-L-aspartate (R00480, EC 2.7.2.4). Catalysed by aspartate kinase: ABTJ_02555.
2. 4-Phospho-L-aspartate => L-Aspartate 4-semialdehyde. L-Aspartate 4-semialdehyde + Orthophosphate + NADP+ <=> 4-Phospho-L-aspartate + NADPH + H+ (R02291, EC 1.2.1.11). Catalysed by aspartate-semialdehyde dehydrogenase: ABTJ_03347.
3. L-Aspartate 4-semialdehyde => (2S,4S)-4-Hydroxy-2,3,4,5-tetrahydrodipicolinate. L-Aspartate 4-semialdehyde + Pyruvate <=> (2S,4S)-4-Hydroxy-2,3,4,5-tetrahydrodipicolinate + H2O (R10147, EC 4.3.3.7). Catalysed by 4-hydroxy-tetrahydrodipicolinate synthase: ABTJ_00061, ABTJ_02893, ABTJ_03601.
4. (2S,4S)-4-Hydroxy-2,3,4,5-tetrahydrodipicolinate => 2,3,4,5-Tetrahydrodipicolinate. 2,3,4,5-Tetrahydrodipicolinate + NAD+ + H2O <=> (2S,4S)-4-Hydroxy-2,3,4,5-tetrahydrodipicolinate + NADH + H+ (R04198, EC 1.17.1.8). Catalysed by 4-hydroxy-tetrahydrodipicolinate reductase: ABTJ_00039. Alternatively: 2,3,4,5-Tetrahydrodipicolinate + NADP+ + H2O <=> (2S,4S)-4-Hydroxy-2,3,4,5-tetrahydrodipicolinate + NADPH + H+ (R04199, EC 1.17.1.8). Catalysed by 4-hydroxy-tetrahydrodipicolinate reductase: ABTJ_00039.
5. 2,3,4,5-Tetrahydrodipicolinate => N-Succinyl-2-L-amino-6-oxoheptanedioate. Succinyl-CoA + 2,3,4,5-Tetrahydrodipicolinate + H2O <=> CoA + N-Succinyl-2-L-amino-6-oxoheptanedioate (R04365, EC 2.3.1.117). Catalysed by 2,3,4,5-tetrahydropyridine-2,6-dicarboxylate N-succinyltransferase: ABTJ_00900.
6. N-Succinyl-2-L-amino-6-oxoheptanedioate => N-Succinyl-LL-2,6-diaminoheptanedioate. N-Succinyl-LL-2,6-diaminoheptanedioate + 2-Oxoglutarate <=> N-Succinyl-2-L-amino-6-oxoheptanedioate + L-Glutamate (R04475, EC 2.6.1.17). Catalysed by acetylornithine/N-succinyldiaminopimelate aminotransferase: ABTJ_01659; N-succinyldiaminopimelate aminotransferase: ABTJ_02198.
7. N-Succinyl-LL-2,6-diaminoheptanedioate => LL-2,6-Diaminoheptanedioate. N-Succinyl-LL-2,6-diaminoheptanedioate + H2O <=> Succinate + LL-2,6-Diaminoheptanedioate (R02734, EC 3.5.1.18). Catalysed by succinyl-diaminopimelate desuccinylase: ABTJ_00651.
8. LL-2,6-Diaminoheptanedioate <=> meso-2,6-Diaminoheptanedioate (R02735, EC 5.1.1.7). Catalysed by diaminopimelate epimerase: ABTJ_00841.
9. meso-2,6-Diaminoheptanedioate => L-Lysine. meso-2,6-Diaminoheptanedioate <=> L-Lysine + CO2 (R00451, EC 4.1.1.20). Catalysed by diaminopimelate decarboxylase: ABTJ_00840, ABTJ_03701.

[Histidine biosynthesis, PRPP => histidine (module M00026, complete in this genome)]
1. 5-Phospho-alpha-D-ribose 1-diphosphate => 1-(5-Phospho-D-ribosyl)-ATP. 1-(5-Phospho-D-ribosyl)-ATP + Diphosphate <=> ATP + 5-Phospho-alpha-D-ribose 1-diphosphate (R01071, EC 2.4.2.17). Catalysed by ATP phosphoribosyltransferase: ABTJ_03147; ATP phosphoribosyltransferase regulatory subunit: ABTJ_02552.
2. 1-(5-Phospho-D-ribosyl)-ATP => Phosphoribosyl-AMP. 1-(5-Phospho-D-ribosyl)-ATP + H2O <=> Phosphoribosyl-AMP + Diphosphate (R04035, EC 3.6.1.31). Catalysed by phosphoribosyl-AMP cyclohydrolase / phosphoribosyl-ATP pyrophosphohydrolase: ABTJ_03427.
3. Phosphoribosyl-AMP => 5-(5-Phospho-D-ribosylaminoformimino)-1-(5-phosphoribosyl)-imidazole-4-carboxamide. Phosphoribosyl-AMP + H2O <=> 5-(5-Phospho-D-ribosylaminoformimino)-1-(5-phosphoribosyl)-imidazole-4-carboxamide (R04037, EC 3.5.4.19). Catalysed by phosphoribosyl-AMP cyclohydrolase / phosphoribosyl-ATP pyrophosphohydrolase: ABTJ_03427.
4. 5-(5-Phospho-D-ribosylaminoformimino)-1-(5-phosphoribosyl)-imidazole-4-carboxamide <=> N-(5'-Phospho-D-1'-ribulosylformimino)-5-amino-1-(5''-phospho-D-ribosyl)-4-imidazolecarboxamide (R04640, EC 5.3.1.16). Catalysed by phosphoribosylformimino-5-aminoimidazole carboxamide ribotide isomerase: ABTJ_00251.
5. N-(5'-Phospho-D-1'-ribulosylformimino)-5-amino-1-(5''-phospho-D-ribosyl)-4-imidazolecarboxamide => D-erythro-1-(Imidazol-4-yl)glycerol 3-phosphate. N-(5'-Phospho-D-1'-ribulosylformimino)-5-amino-1-(5''-phospho-D-ribosyl)-4-imidazolecarboxamide + L-Glutamine <=> D-erythro-1-(Imidazol-4-yl)glycerol 3-phosphate + 1-(5'-Phosphoribosyl)-5-amino-4-imidazolecarboxamide + L-Glutamate (R04558, EC 4.3.2.10). Catalysed by imidazole glycerol-phosphate synthase subunit HisF: ABTJ_00244; imidazole glycerol-phosphate synthase subunit HisH: ABTJ_00254.
6. D-erythro-1-(Imidazol-4-yl)glycerol 3-phosphate => 3-(Imidazol-4-yl)-2-oxopropyl phosphate. D-erythro-1-(Imidazol-4-yl)glycerol 3-phosphate <=> 3-(Imidazol-4-yl)-2-oxopropyl phosphate + H2O (R03457, EC 4.2.1.19). Catalysed by imidazoleglycerol-phosphate dehydratase: ABTJ_00255.
7. 3-(Imidazol-4-yl)-2-oxopropyl phosphate => L-Histidinol phosphate. L-Histidinol phosphate + 2-Oxoglutarate <=> 3-(Imidazol-4-yl)-2-oxopropyl phosphate + L-Glutamate (R03243, EC 2.6.1.9). Catalysed by histidinol-phosphate aminotransferase: ABTJ_03145.
8. L-Histidinol phosphate => L-Histidinol. L-Histidinol phosphate + H2O <=> L-Histidinol + Orthophosphate (R03013, EC 3.1.3.15). Catalysed by histidinol-phosphatase: ABTJ_03364.
9. L-Histidinol => L-Histidinal. L-Histidinol + NAD+ <=> L-Histidinal + NADH + H+ (R03012, EC 1.1.1.23). Catalysed by histidinol dehydrogenase: ABTJ_03146.
10. L-Histidinal => L-Histidine. L-Histidinal + H2O + NAD+ <=> L-Histidine + NADH + H+ (R01163, EC 1.1.1.23). Catalysed by histidinol dehydrogenase: ABTJ_03146.

[Shikimate pathway, phosphoenolpyruvate + erythrose-4P => chorismate (module M00022, complete in this genome)]
1. Phosphoenolpyruvate + D-Erythrose 4-phosphate => 2-Dehydro-3-deoxy-D-arabino-heptonate 7-phosphate. Phosphoenolpyruvate + D-Erythrose 4-phosphate + H2O <=> 2-Dehydro-3-deoxy-D-arabino-heptonate 7-phosphate + Orthophosphate (R01826, EC 2.5.1.54). Catalysed by 3-deoxy-7-phosphoheptulonate synthase: ABTJ_01691, ABTJ_02016.
2. 2-Dehydro-3-deoxy-D-arabino-heptonate 7-phosphate => 3-Dehydroquinate. 2-Dehydro-3-deoxy-D-arabino-heptonate 7-phosphate <=> 3-Dehydroquinate + Orthophosphate (R03083, EC 4.2.3.4). Catalysed by 3-dehydroquinate synthase: ABTJ_00304.
3. 3-Dehydroquinate => 3-Dehydroshikimate. 3-Dehydroquinate <=> 3-Dehydroshikimate + H2O (R03084, EC 4.2.1.10). Catalysed by 3-dehydroquinate dehydratase I: ABTJ_01715; 3-dehydroquinate dehydratase II: ABTJ_01575.
4. 3-Dehydroshikimate => Shikimate. Shikimate + NADP+ <=> 3-Dehydroshikimate + NADPH + H+ (R02413, EC 1.1.1.25). Catalysed by shikimate dehydrogenase: ABTJ_00382.
5. Shikimate => Shikimate 3-phosphate. ATP + Shikimate <=> ADP + Shikimate 3-phosphate (R02412, EC 2.7.1.71). Catalysed by shikimate kinase: ABTJ_00303.
6. Shikimate 3-phosphate => 5-O-(1-Carboxyvinyl)-3-phosphoshikimate. Phosphoenolpyruvate + Shikimate 3-phosphate <=> Orthophosphate + 5-O-(1-Carboxyvinyl)-3-phosphoshikimate (R03460, EC 2.5.1.19). Catalysed by cyclohexadieny/prephenate dehydrogenase / 3-phosphoshikimate 1-carboxyvinyltransferase: ABTJ_01244.
7. 5-O-(1-Carboxyvinyl)-3-phosphoshikimate => Chorismate. 5-O-(1-Carboxyvinyl)-3-phosphoshikimate <=> Chorismate + Orthophosphate (R01714, EC 4.2.3.5). Catalysed by chorismate synthase: ABTJ_01978.

[Tryptophan biosynthesis, chorismate => tryptophan (module M00023, complete in this genome)]
1. Chorismate => Anthranilate. Chorismate + Ammonia <=> Anthranilate + Pyruvate + H2O (R00985, EC 4.1.3.27). Catalysed by anthranilate synthase component I: ABTJ_03501; anthranilate synthase component II: ABTJ_01161. Alternatively: Chorismate + L-Glutamine <=> Anthranilate + Pyruvate + L-Glutamate (R00986, EC 4.1.3.27). Catalysed by anthranilate synthase component I: ABTJ_03501; anthranilate synthase component II: ABTJ_01161.
2. Anthranilate => N-(5-Phospho-D-ribosyl)anthranilate. N-(5-Phospho-D-ribosyl)anthranilate + Diphosphate <=> Anthranilate + 5-Phospho-alpha-D-ribose 1-diphosphate (R01073, EC 2.4.2.18). Catalysed by anthranilate phosphoribosyltransferase: ABTJ_01158.
3. N-(5-Phospho-D-ribosyl)anthranilate <=> 1-(2-Carboxyphenylamino)-1-deoxy-D-ribulose 5-phosphate (R03509, EC 5.3.1.24). Catalysed by phosphoribosylanthranilate isomerase: ABTJ_00582.
4. 1-(2-Carboxyphenylamino)-1-deoxy-D-ribulose 5-phosphate => Indoleglycerol phosphate. 1-(2-Carboxyphenylamino)-1-deoxy-D-ribulose 5-phosphate <=> Indoleglycerol phosphate + CO2 + H2O (R03508, EC 4.1.1.48). Catalysed by indole-3-glycerol phosphate synthase: ABTJ_01157.
5. Indoleglycerol phosphate => L-Tryptophan. L-Serine + Indoleglycerol phosphate <=> L-Tryptophan + D-Glyceraldehyde 3-phosphate + H2O (R02722, EC 4.2.1.20). Catalysed by tryptophan synthase alpha chain: ABTJ_00588; tryptophan synthase beta chain: ABTJ_00583, ABTJ_01980.

[Threonine biosynthesis, aspartate => homoserine => threonine (module M00018, complete in this genome)]
1. L-Aspartate => 4-Phospho-L-aspartate. Reaction R00480 (ABTJ_02555), as in step 1 of module M00016.
2. 4-Phospho-L-aspartate => L-Aspartate 4-semialdehyde. Reaction R02291 (ABTJ_03347), as in step 2 of module M00016.
3. L-Aspartate 4-semialdehyde => L-Homoserine. L-Homoserine + NAD+ <=> L-Aspartate 4-semialdehyde + NADH + H+ (R01773, EC 1.1.1.3). Catalysed by homoserine dehydrogenase: ABTJ_01962, ABTJ_03535. Alternatively: L-Homoserine + NADP+ <=> L-Aspartate 4-semialdehyde + NADPH + H+ (R01775, EC 1.1.1.3). Catalysed by homoserine dehydrogenase: ABTJ_01962, ABTJ_03535.
4. L-Homoserine => O-Phospho-L-homoserine. ATP + L-Homoserine <=> ADP + O-Phospho-L-homoserine (R01771, EC 2.7.1.39). Catalysed by phosphoserine / homoserine phosphotransferase: ABTJ_00689; homoserine kinase type II: ABTJ_00245.
5. O-Phospho-L-homoserine => L-Threonine. O-Phospho-L-homoserine + H2O <=> L-Threonine + Orthophosphate (R01466, EC 4.2.3.1). Catalysed by threonine synthase: ABTJ_03536.

[Ornithine biosynthesis, glutamate => ornithine (module M00028, complete in this genome)]
1. L-Glutamate => N-Acetyl-L-glutamate. Acetyl-CoA + L-Glutamate <=> CoA + N-Acetyl-L-glutamate (R00259, EC 2.3.1.1). Catalysed by glutamate N-acetyltransferase / amino-acid N-acetyltransferase: ABTJ_03120; amino-acid N-acetyltransferase: ABTJ_03783.
2. N-Acetyl-L-glutamate => N-Acetyl-L-glutamate 5-phosphate. ATP + N-Acetyl-L-glutamate <=> ADP + N-Acetyl-L-glutamate 5-phosphate (R02649, EC 2.7.2.8). Catalysed by acetylglutamate kinase: ABTJ_02924.
3. N-Acetyl-L-glutamate 5-phosphate => N-Acetyl-L-glutamate 5-semialdehyde. N-Acetyl-L-glutamate 5-semialdehyde + Orthophosphate + NADP+ <=> N-Acetyl-L-glutamate 5-phosphate + NADPH + H+ (R03443, EC 1.2.1.38). Catalysed by N-acetyl-gamma-glutamyl-phosphate reductase: ABTJ_01686.
4. N-Acetyl-L-glutamate 5-semialdehyde => N-Acetylornithine. N-Acetylornithine + 2-Oxoglutarate <=> N-Acetyl-L-glutamate 5-semialdehyde + L-Glutamate (R02283, EC 2.6.1.11). Catalysed by acetylornithine/N-succinyldiaminopimelate aminotransferase: ABTJ_01659.
5. N-Acetylornithine => L-Ornithine. N-Acetylornithine + L-Glutamate <=> L-Ornithine + N-Acetyl-L-glutamate (R02282, EC 2.3.1.35). Catalysed by glutamate N-acetyltransferase / amino-acid N-acetyltransferase: ABTJ_03120.

[Pentose phosphate pathway, non-oxidative phase, fructose-6P => ribose-5P (module M00007, complete in this genome)]
1. D-Fructose 6-phosphate + D-Glyceraldehyde 3-phosphate <=> D-Erythrose 4-phosphate + D-Xylulose 5-phosphate (R01067, EC 2.2.1.1). Catalysed by transketolase: ABTJ_02142, ABTJ_02840, ABTJ_02841.
2. D-Erythrose 4-phosphate + D-Fructose 6-phosphate <=> Sedoheptulose 7-phosphate + D-Glyceraldehyde 3-phosphate. Sedoheptulose 7-phosphate + D-Glyceraldehyde 3-phosphate <=> D-Erythrose 4-phosphate + D-Fructose 6-phosphate (R08575, EC 2.2.1.2). Catalysed by transaldolase: ABTJ_01484.
3. Sedoheptulose 7-phosphate + D-Glyceraldehyde 3-phosphate <=> D-Ribose 5-phosphate + D-Xylulose 5-phosphate (R01641, EC 2.2.1.1). Catalysed by transketolase: ABTJ_02142, ABTJ_02840, ABTJ_02841.
4. D-Xylulose 5-phosphate <=> D-Ribulose 5-phosphate. D-Ribulose 5-phosphate <=> D-Xylulose 5-phosphate (R01529, EC 5.1.3.1). Catalysed by ribulose-phosphate 3-epimerase: ABTJ_03128, ABTJ_03698.
5. D-Ribulose 5-phosphate <=> D-Ribose 5-phosphate. D-Ribose 5-phosphate <=> D-Ribulose 5-phosphate (R01056, EC 5.3.1.6). Catalysed by ribose 5-phosphate isomerase A: ABTJ_01683.

[Serine biosynthesis, glycerate-3P => serine (module M00020, complete in this genome)]
1. 3-Phospho-D-glycerate <=> 3-Phosphonooxypyruvate. 3-Phospho-D-glycerate + NAD+ <=> 3-Phosphonooxypyruvate + NADH + H+ (R01513, EC 1.1.1.95). Catalysed by D-3-phosphoglycerate dehydrogenase / 2-oxoglutarate reductase: ABTJ_00340, ABTJ_01811.
2. 3-Phosphonooxypyruvate <=> O-Phospho-L-serine. O-Phospho-L-serine + 2-Oxoglutarate <=> 3-Phosphonooxypyruvate + L-Glutamate (R04173, EC 2.6.1.52). Catalysed by phosphoserine aminotransferase: ABTJ_00855.
3. O-Phospho-L-serine => L-Serine. O-Phospho-L-serine + H2O <=> L-Serine + Orthophosphate (R00582, EC 3.1.3.3). Catalysed by phosphoserine phosphatase: ABTJ_00093; phosphoserine / homoserine phosphotransferase: ABTJ_00689.

[Phenylalanine biosynthesis, chorismate => phenylpyruvate => phenylalanine (module M00024, complete in this genome)]
1. Chorismate <=> Prephenate (R01715, EC 5.4.99.5). Catalysed by chorismate mutase: ABTJ_01456; chorismate mutase / prephenate dehydratase: ABTJ_01243.
2. Prephenate => Phenylpyruvate. Prephenate <=> Phenylpyruvate + H2O + CO2 (R01373, EC 4.2.1.51). Catalysed by chorismate mutase / prephenate dehydratase: ABTJ_01243.
3. Phenylpyruvate => L-Phenylalanine. L-Phenylalanine + 2-Oxoglutarate <=> Phenylpyruvate + L-Glutamate (R00694, EC 2.6.1.1, 2.6.1.57, 2.6.1.9). Catalysed by aspartate aminotransferase: ABTJ_00929; histidinol-phosphate aminotransferase: ABTJ_03145; aromatic-amino-acid transaminase: ABTJ_03738.

[Tyrosine biosynthesis, chorismate => arogenate => tyrosine (module M00040, complete in this genome)]
1. Chorismate => Prephenate. Reaction R01715 (ABTJ_01456, ABTJ_01243), as in step 1 of module M00024.
2. Prephenate => L-Arogenate. Oxaloacetate + L-Arogenate <=> L-Aspartate + Prephenate (R01731, EC 2.6.1.57). Catalysed by aromatic-amino-acid transaminase: ABTJ_03738.
3. L-Arogenate => L-Tyrosine. L-Arogenate + NAD+ <=> L-Tyrosine + CO2 + NADH + H+ (R00732, EC 1.3.1.43). Catalysed by cyclohexadieny/prephenate dehydrogenase / 3-phosphoshikimate 1-carboxyvinyltransferase: ABTJ_01244.

[Citrate cycle, first carbon oxidation, oxaloacetate => 2-oxoglutarate (module M00010, complete in this genome)]
1. Oxaloacetate + Acetyl-CoA => Citrate. Citrate + CoA <=> Acetyl-CoA + H2O + Oxaloacetate (R00351, EC 2.3.3.1, 2.3.3.5). Catalysed by citrate synthase: ABTJ_00751; 2-methylcitrate synthase: ABTJ_03735.
2. Citrate => Isocitrate. Citrate <=> cis-Aconitate + H2O (R01325, EC 4.2.1.3). Catalysed by aconitate hydratase: ABTJ_03223; aconitate hydratase 2 / 2-methylisocitrate dehydratase: ABTJ_01414. Then: Isocitrate <=> cis-Aconitate + H2O (R01900, EC 4.2.1.3). Catalysed by aconitate hydratase: ABTJ_03223; aconitate hydratase 2 / 2-methylisocitrate dehydratase: ABTJ_01414. Alternatively: Citrate <=> Isocitrate (R01324, EC 4.2.1.3). Catalysed by aconitate hydratase: ABTJ_03223; aconitate hydratase 2 / 2-methylisocitrate dehydratase: ABTJ_01414.
3. Isocitrate => 2-Oxoglutarate. Isocitrate + NADP+ <=> Oxalosuccinate + NADPH + H+ (R01899, EC 1.1.1.42). Catalysed by isocitrate dehydrogenase: ABTJ_01028, ABTJ_01030. Then: Oxalosuccinate <=> 2-Oxoglutarate + CO2 (R00268, EC 1.1.1.42). Catalysed by isocitrate dehydrogenase: ABTJ_01028, ABTJ_01030. Alternatively: Isocitrate + NADP+ <=> 2-Oxoglutarate + CO2 + NADPH + H+ (R00267, EC 1.1.1.42). Catalysed by isocitrate dehydrogenase: ABTJ_01028, ABTJ_01030.

[Proline biosynthesis, glutamate => proline (module M00015, complete in this genome)]
1. L-Glutamate => L-Glutamyl 5-phosphate. ATP + L-Glutamate <=> ADP + L-Glutamyl 5-phosphate (R00239, EC 2.7.2.11). Catalysed by glutamate 5-kinase: ABTJ_00940.
2. L-Glutamyl 5-phosphate => L-Glutamate 5-semialdehyde. L-Glutamate 5-semialdehyde + Orthophosphate + NADP+ <=> L-Glutamyl 5-phosphate + NADPH + H+ (R03313, EC 1.2.1.41). Catalysed by glutamate-5-semialdehyde dehydrogenase: ABTJ_03285.
3. L-Glutamate 5-semialdehyde => (S)-1-Pyrroline-5-carboxylate. L-Glutamate 5-semialdehyde <=> (S)-1-Pyrroline-5-carboxylate + H2O (R03314). Non-enzymatic.
4. (S)-1-Pyrroline-5-carboxylate => L-Proline. L-Proline + NADP+ <=> (S)-1-Pyrroline-5-carboxylate + NADPH + H+ (R01251, EC 1.5.1.2). Catalysed by pyrroline-5-carboxylate reductase: ABTJ_02493, ABTJ_03171.

[Arginine biosynthesis, ornithine => arginine (module M00844, complete in this genome)]
1. Carbamoyl phosphate + L-Ornithine => L-Citrulline. Carbamoyl phosphate + L-Ornithine <=> Orthophosphate + L-Citrulline (R01398, EC 2.1.3.3). Catalysed by ornithine carbamoyltransferase: ABTJ_01607.
2. L-Citrulline + L-Aspartate => N-(L-Arginino)succinate. ATP + L-Citrulline + L-Aspartate <=> AMP + Diphosphate + N-(L-Arginino)succinate (R01954, EC 6.3.4.5). Catalysed by argininosuccinate synthase: ABTJ_02615.
3. N-(L-Arginino)succinate => L-Arginine + Fumarate. N-(L-Arginino)succinate <=> Fumarate + L-Arginine (R01086, EC 4.3.2.1). Catalysed by argininosuccinate lyase: ABTJ_03515.

[Cysteine biosynthesis, serine => cysteine (module M00021, complete in this genome)]
1. L-Serine => O-Acetyl-L-serine. L-Serine + Acetyl-CoA <=> O-Acetyl-L-serine + CoA (R00586, EC 2.3.1.30). Catalysed by serine O-acetyltransferase: ABTJ_02208, ABTJ_02264.
2. O-Acetyl-L-serine + Hydrogen sulfide => L-Cysteine. O-Acetyl-L-serine + Hydrogen sulfide <=> L-Cysteine + Acetate (R00897, EC 2.5.1.47). Catalysed by cysteine synthase: ABTJ_03626.

[Methionine biosynthesis, aspartate => homoserine => methionine (module M00017, partly present)]
1. L-Aspartate => 4-Phospho-L-aspartate. Reaction R00480 (ABTJ_02555), as in step 1 of module M00016.
2. 4-Phospho-L-aspartate => L-Aspartate 4-semialdehyde. Reaction R02291 (ABTJ_03347), as in step 2 of module M00016.
3. L-Aspartate 4-semialdehyde => L-Homoserine. Reaction R01773 (ABTJ_01962, ABTJ_03535), as in step 3 of module M00018. Alternatively: Reaction R01775 (ABTJ_01962, ABTJ_03535), as in step 3 of module M00018.
4. L-Homoserine => O-Succinyl-L-homoserine. Succinyl-CoA + L-Homoserine <=> CoA + O-Succinyl-L-homoserine (R01777, EC 2.3.1.46). Catalysed by homoserine O-acetyltransferase/O-succinyltransferase: ABTJ_03302.
5. O-Succinyl-L-homoserine => L-Cystathionine. Reaction R03260. No gene is listed for this step.
6. From the product of step 3: L-Homoserine => O-Phospho-L-homoserine. Reaction R01771 (ABTJ_00689, ABTJ_00245), as in step 4 of module M00018.
7. O-Phospho-L-homoserine => L-Cystathionine. Reaction R13363. No gene is listed for this step.
8. L-Cystathionine => L-Homocysteine. L-Cystathionine + H2O <=> L-Homocysteine + Ammonia + Pyruvate (R01286, EC 4.4.1.13). Catalysed by cysteine-S-conjugate beta-lyase: ABTJ_00408.
9. L-Homocysteine => L-Methionine. 5-Methyltetrahydrofolate + L-Homocysteine <=> Tetrahydrofolate + L-Methionine (R00946, EC 2.1.1.13). Catalysed by 5-methyltetrahydrofolate--homocysteine methyltransferase: ABTJ_02839. Alternatively: 5-Methyltetrahydropteroyltri-L-glutamate + L-Homocysteine <=> Tetrahydropteroyltri-L-glutamate + L-Methionine (R04405, EC 2.1.1.14). Catalysed by 5-methyltetrahydropteroyltriglutamate--homocysteine methyltransferase: ABTJ_03095.

[Glycolysis, core module involving three-carbon compounds (module M00002, partly present)]
1. Glycerone phosphate <=> D-Glyceraldehyde 3-phosphate. D-Glyceraldehyde 3-phosphate <=> Glycerone phosphate (R01015, EC 5.3.1.1). Catalysed by triosephosphate isomerase (TIM): ABTJ_03444.
2. D-Glyceraldehyde 3-phosphate <=> 3-Phospho-D-glyceroyl phosphate. D-Glyceraldehyde 3-phosphate + Orthophosphate + NAD+ <=> 3-Phospho-D-glyceroyl phosphate + NADH + H+ (R01061, EC 1.2.1.12). Catalysed by glyceraldehyde 3-phosphate dehydrogenase (phosphorylating): ABTJ_00936, ABTJ_02553.
3. 3-Phospho-D-glyceroyl phosphate <=> 3-Phospho-D-glycerate. ATP + 3-Phospho-D-glycerate <=> ADP + 3-Phospho-D-glyceroyl phosphate (R01512, EC 2.7.2.3). Catalysed by phosphoglycerate kinase: ABTJ_02118.
4. 3-Phospho-D-glycerate <=> 2-Phospho-D-glycerate. 2-Phospho-D-glycerate <=> 3-Phospho-D-glycerate (R01518, EC 5.4.2.12). Catalysed by 2,3-bisphosphoglycerate-independent phosphoglycerate mutase: ABTJ_03542.
5. 2-Phospho-D-glycerate <=> Phosphoenolpyruvate. 2-Phospho-D-glycerate <=> Phosphoenolpyruvate + H2O (R00658, EC 4.2.1.11). Catalysed by enolase 1/2/3: ABTJ_01702.
6. Phosphoenolpyruvate => Pyruvate. Reaction R00200. No gene is listed for this step.

[Tyrosine biosynthesis, chorismate => HPP => tyrosine (module M00025, partly present)]
1. Chorismate => Prephenate. Reaction R01715 (ABTJ_01456, ABTJ_01243), as in step 1 of module M00024.
2. Prephenate => 3-(4-Hydroxyphenyl)pyruvate. Prephenate + NAD+ <=> 3-(4-Hydroxyphenyl)pyruvate + CO2 + NADH + H+ (R01728, EC 1.3.1.12). Catalysed by cyclohexadieny/prephenate dehydrogenase / 3-phosphoshikimate 1-carboxyvinyltransferase: ABTJ_01244.
3. 3-(4-Hydroxyphenyl)pyruvate => L-Tyrosine. L-Tyrosine + 2-Oxoglutarate <=> 3-(4-Hydroxyphenyl)pyruvate + L-Glutamate (R00734, EC 2.6.1.1, 2.6.1.57, 2.6.1.9). Catalysed by aspartate aminotransferase: ABTJ_00929; histidinol-phosphate aminotransferase: ABTJ_03145; aromatic-amino-acid transaminase: ABTJ_03738.

[Isoleucine biosynthesis, pyruvate => 2-oxobutanoate (module M00535, partly present)]
1. Pyruvate => (R)-2-Methylmalate. Reaction R07399. No gene is listed for this step.
2. (R)-2-Methylmalate => 2-Methylmaleate. (R)-2-Methylmalate <=> 2-Methylmaleate + H2O (R03896, EC 4.2.1.35). Catalysed by 3-isopropylmalate/(R)-2-methylmalate dehydratase large subunit: ABTJ_03359; 3-isopropylmalate/(R)-2-methylmalate dehydratase small subunit: ABTJ_03358.
3. 2-Methylmaleate => D-erythro-3-Methylmalate. 2-Methylmaleate + H2O <=> D-erythro-3-Methylmalate (R03898, EC 4.2.1.35). Catalysed by 3-isopropylmalate/(R)-2-methylmalate dehydratase large subunit: ABTJ_03359; 3-isopropylmalate/(R)-2-methylmalate dehydratase small subunit: ABTJ_03358.
4. D-erythro-3-Methylmalate => 2-Oxobutanoate. 2-Oxobutanoate + CO2 + NADH + H+ <=> D-erythro-3-Methylmalate + NAD+ (R00994, EC 1.1.1.85). Catalysed by 3-isopropylmalate dehydrogenase: ABTJ_03356.

[Further reactions]
- L-Threonine => 2-Oxobutanoate. L-Threonine <=> 2-Oxobutanoate + Ammonia (R00996, EC 4.3.1.19). Catalysed by threonine dehydratase: ABTJ_00671, ABTJ_01682.
- L-Methionine => S-Adenosyl-L-methionine. Orthophosphate + Diphosphate + S-Adenosyl-L-methionine <=> ATP + L-Methionine + H2O (R00177, EC 2.5.1.6). Catalysed by S-adenosylmethionine synthetase: ABTJ_02143.
- S-Adenosyl-L-homocysteine => S-Ribosyl-L-homocysteine. S-Adenosyl-L-homocysteine + H2O <=> S-Ribosyl-L-homocysteine + Adenine (R00194, EC 3.2.2.9). Catalysed by adenosylhomocysteine nucleosidase: ABTJ_03032, ABTJ_03790.
- D-Fructose 1,6-bisphosphate <=> D-Glyceraldehyde 3-phosphate. D-Fructose 1,6-bisphosphate <=> Glycerone phosphate + D-Glyceraldehyde 3-phosphate (R01068, EC 4.1.2.13). Catalysed by fructose-bisphosphate aldolase, class II: ABTJ_02116.
- L-Arogenate => L-Phenylalanine. L-Arogenate <=> L-Phenylalanine + H2O + CO2 (R00691, EC 4.2.1.51). Catalysed by chorismate mutase / prephenate dehydratase: ABTJ_01243.
- D-Ribose 5-phosphate => 5-Phospho-alpha-D-ribose 1-diphosphate. ATP + D-Ribose 5-phosphate <=> AMP + 5-Phospho-alpha-D-ribose 1-diphosphate (R01049, EC 2.7.6.1). Catalysed by ribose-phosphate pyrophosphokinase: ABTJ_01837, ABTJ_02983.
- L-Aspartate 4-semialdehyde => L-2,4-Diaminobutanoate. L-Glutamate + L-Aspartate 4-semialdehyde <=> 2-Oxoglutarate + L-2,4-Diaminobutanoate (R06977, EC 2.6.1.76). Catalysed by diaminobutyrate-2-oxoglutarate transaminase: ABTJ_01054.
- 3-Methyl-2-oxobutanoic acid => alpha-Isopropylmalate. alpha-Isopropylmalate + CoA <=> Acetyl-CoA + 3-Methyl-2-oxobutanoic acid + H2O (R01213, EC 2.3.3.13). Catalysed by 2-isopropylmalate synthase: ABTJ_03301.
- alpha-Isopropylmalate => (2R,3S)-3-Isopropylmalate. (2R,3S)-3-Isopropylmalate <=> alpha-Isopropylmalate (R10170, EC 4.2.1.33). Catalysed by 3-isopropylmalate/(R)-2-methylmalate dehydratase large subunit: ABTJ_03359; 3-isopropylmalate/(R)-2-methylmalate dehydratase small subunit: ABTJ_03358.
- (2R,3S)-3-Isopropylmalate => 4-Methyl-2-oxopentanoate. (2R,3S)-3-Isopropylmalate + NAD+ <=> 4-Methyl-2-oxopentanoate + CO2 + NADH + H+ (R10052, EC 1.1.1.85). Catalysed by 3-isopropylmalate dehydrogenase: ABTJ_03356.
- L-Aspartate <=> Oxaloacetate. L-Aspartate + 2-Oxoglutarate <=> Oxaloacetate + L-Glutamate (R00355, EC 2.6.1.1). Catalysed by aspartate aminotransferase: ABTJ_00929.
- L-Aspartate => L-Alanine. L-Aspartate <=> L-Alanine + CO2 (R00397, EC 4.1.1.12). Catalysed by aspartate 4-decarboxylase: ABTJ_01313.
- L-Glutamate => L-Glutamine. ATP + L-Glutamate + Ammonia <=> ADP + Orthophosphate + L-Glutamine (R00253, EC 6.3.1.2). Catalysed by glutamine synthetase: ABTJ_01164.
- L-Glutamine => L-Glutamate. 2 L-Glutamate + NADP+ <=> L-Glutamine + 2-Oxoglutarate + NADPH + H+ (R00114, EC 1.4.1.13). Catalysed by glutamate synthase (NADPH) large chain: ABTJ_00306; glutamate synthase (NADPH) small chain: ABTJ_00307.
- Glycine <=> L-Serine. 5,10-Methylenetetrahydrofolate + Glycine + H2O <=> Tetrahydrofolate + L-Serine (R00945, EC 2.1.2.1). Catalysed by glycine hydroxymethyltransferase: ABTJ_01211.
- L-Serine => Pyruvate. L-Serine <=> Pyruvate + Ammonia (R00220, EC 4.3.1.17, 4.3.1.19). Catalysed by L-serine dehydratase: ABTJ_02373; threonine dehydratase: ABTJ_00671, ABTJ_01682.
- 2-Oxoglutarate <=> L-Glutamate. L-Alanine + 2-Oxoglutarate <=> Pyruvate + L-Glutamate (R00258, EC 2.6.1.2). Catalysed by alanine-synthesizing transaminase: ABTJ_02203.
- (S)-1-Pyrroline-5-carboxylate => L-Proline. L-Proline + NAD+ <=> (S)-1-Pyrroline-5-carboxylate + NADH + H+ (R01248, EC 1.5.1.2). Catalysed by pyrroline-5-carboxylate reductase: ABTJ_02493, ABTJ_03171.
- O-Phospho-L-serine => L-Cysteine. O-Phospho-L-serine + Hydrogen sulfide <=> L-Cysteine + Orthophosphate (R07274, EC 2.5.1.47). Catalysed by cysteine synthase: ABTJ_03626.
- O-Acetyl-L-serine => S-Sulfo-L-cysteine. O-Acetyl-L-serine + Thiosulfate <=> S-Sulfo-L-cysteine + Acetate (R03132, EC 2.5.1.144). Catalysed by S-sulfo-L-cysteine synthase (O-acetyl-L-serine-dependent): ABTJ_03205.
- L-Histidinol => L-Histidine. L-Histidinol + 2 NAD+ + H2O <=> L-Histidine + 2 NADH + 2 H+ (R01158, EC 1.1.1.23). Catalysed by histidinol dehydrogenase: ABTJ_03146.
- L-Leucine <=> 4-Methyl-2-oxopentanoate. L-Leucine + 2-Oxoglutarate <=> 4-Methyl-2-oxopentanoate + L-Glutamate (R01090, EC 2.6.1.42). Catalysed by branched-chain amino acid aminotransferase: ABTJ_00550.

[Modules complete in this genome]
- Valine/isoleucine biosynthesis, pyruvate => valine / 2-oxobutanoate => isoleucine (M00019)
- Serine biosynthesis, glycerate-3P => serine (M00020)
- Cysteine biosynthesis, serine => cysteine (M00021)
- Shikimate pathway, phosphoenolpyruvate + erythrose-4P => chorismate (M00022)
- Tryptophan biosynthesis, chorismate => tryptophan (M00023)
- Phenylalanine biosynthesis, chorismate => phenylpyruvate => phenylalanine (M00024)
- Histidine biosynthesis, PRPP => histidine (M00026)
- Ornithine biosynthesis, glutamate => ornithine (M00028)
- Tyrosine biosynthesis, chorismate => arogenate => tyrosine (M00040)
- Citrate cycle, first carbon oxidation, oxaloacetate => 2-oxoglutarate (M00010)
- PRPP biosynthesis, ribose-5P => PRPP (M00005)
- Pentose phosphate pathway, non-oxidative phase, fructose-6P => ribose-5P (M00007)
- Proline biosynthesis, glutamate => proline (M00015)
- Lysine biosynthesis, succinyl-DAP pathway, aspartate => lysine (M00016)
- Threonine biosynthesis, aspartate => homoserine => threonine (M00018)
- Isoleucine biosynthesis, threonine => 2-oxobutanoate => isoleucine (M00570)
- Leucine biosynthesis, 2-oxoisovalerate => 2-oxoisocaproate (M00432)
- Arginine biosynthesis, ornithine => arginine (M00844)
